output_orthofinder_from_IAI1 (PaulineGHG/aucomana): genome-scale metabolic model of an organism or community that the file does not name (continued)
- hydroxymethylpyrimidine salvage: 2, 2
- PWY-8187: 2, 2
- L-citrulline degradation: 2, 4
- oxalate degradation II: 2, 2
- CO2 fixation into oxaloacetate (anaplerotic): 2, 2
- chitin biosynthesis: 2, 2
- L-cysteine biosynthesis IX (Trichomonas vaginalis): 2, 2
- cardiolipin biosynthesis II: 2, 3
- phosphatidylglycerol biosynthesis II (non-plastidic): 2, 3
- phosphatidylglycerol biosynthesis I (plastidic): 2, 3
- cardiolipin biosynthesis III: 2, 3
- phosphatidylethanolamine biosynthesis I: 2, 2
- starch degradation V: 2, 2
- phosphatidylcholine acyl editing: 2, 2
- L-phenylalanine biosynthesis III (cytosolic, plants): 2, 2
- pyruvate fermentation to acetate V: 2, 4
- nicotine biosynthesis: 2, 2
- superpathway of nicotine biosynthesis: 2, 2
- ethylene biosynthesis III (microbes): 2, 4
- hydrogen to fumarate electron transfer: 2, 8
- glycerol-3-phosphate to fumarate electron transfer: 2, 7
- L-arabinose degradation I: 2, 3
- canavanine biosynthesis: 2, 2
- L-phenylalanine degradation III: 2, 5
- 8-oxo-(d)GTP detoxification I: 2, 1
- pyruvate to cytochrome bd oxidase electron transfer: 2, 6
- colanic acid (Escherichia coli K12) biosynthesis: 2, 2
- cinnamate and 3-hydroxycinnamate degradation to 2-hydroxypentadienoate: 2, 4
- tRNA methylation (yeast): 2, 2
- two-component alkanesulfonate monooxygenase: 2, 4
- thiamine diphosphate biosynthesis II (Bacillus): 2, 2
- thiamine diphosphate biosynthesis I (E. coli): 2, 2
- chitin degradation II (Vibrio): 2, 1
- 8-oxo-(d)GTP detoxification II: 2, 1
- diacylglycerol and triacylglycerol biosynthesis: 2, 2
- [2Fe-2S] iron-sulfur cluster biosynthesis: 2, 1
- hypoglycin biosynthesis: 2, 4
- nitrate reduction IX (dissimilatory): 2, 8
- dissimilatory sulfate reduction I (to hydrogen sufide)): 2, 3
- L-cysteine biosynthesis VII (from S-sulfo-L-cysteine): 2, 2
- adeninyl adenosylcobamide biosynthesis from adenosylcobinamide-GDP: 2, 2
- benzimidazolyl adenosylcobamide biosynthesis from adenosylcobinamide-GDP: 2, 2
- 5-methylbenzimidazolyl adenosylcobamide biosynthesis from adenosylcobinamide-GDP: 2, 2
- 2-methyladeninyl adenosylcobamide biosynthesis from adenosylcobinamide-GDP: 2, 2
- ophthalmate biosynthesis: 2, 3
- bryostatin biosynthesis: 2, 1
- pederin biosynthesis: 2, 1
- anandamide biosynthesis I: 2, 3
- bis(guanylyl molybdopterin) cofactor sulfurylation: 2, 1
- arsenate detoxification I: 2, 2
- phenylacetate degradation I (aerobic): 2, 2
- benzoyl-CoA degradation I (aerobic): 2, 2
- pyruvate fermentation to acetate VIII: 2, 2
- long chain fatty acid ester synthesis (engineered): 2, 2
- phytate degradation I: 2, 2
- guanosine nucleotides degradation II: 2, 3
- siroheme biosynthesis: 2, 2
- cob(II)yrinate a,c-diamide biosynthesis II (late cobalt incorporation): 2, 2
- factor 430 biosynthesis: 2, 2
- cob(II)yrinate a,c-diamide biosynthesis I (early cobalt insertion): 2, 2
- uracil degradation III: 2, 2
- di-trans,poly-cis-undecaprenyl phosphate biosynthesis: 2, 5
- queuosine biosynthesis III (queuosine salvage): 2, 2
- polymyxin resistance: 2, 2
- hydrogen to trimethylamine N-oxide electron transfer: 2, 5
- succinate to cytochrome bd oxidase electron transfer: 2, 9
- oleate beta-oxidation (thioesterase-dependent, yeast): 2, 4
- ethanol degradation IV: 2, 3
- indole-3-acetate biosynthesis II: 2, 3
- spermidine biosynthesis I: 2, 2
- assimilatory sulfate reduction III: 2, 4
- thiamine salvage I: 2, 2
- UDP-N-acetyl-alpha-D-mannosaminouronate biosynthesis: 2, 2
- xanthine and xanthosine salvage: 2, 2
- L-carnitine degradation III: 1, 1
- L-malate degradation II: 1, 1
- phosphatidate biosynthesis (yeast): 1, 1
- 2-nitrobenzoate degradation II: 1, 1
- anthranilate degradation I (aerobic): 1, 1
- NADPH to cytochrome c oxidase via plastocyanin: 1, 1
- formate oxidation to CO2: 1, 2
- tetrahydropteridine recycling: 1, 1
- fructose degradation: 1, 1
- cyclopropane fatty acid (CFA) biosynthesis: 1, 1
- tRNA splicing I: 1, 1
- NAD salvage pathway IV (from nicotinamide riboside): 1, 1
- NAD biosynthesis III (from nicotinamide): 1, 1
- quinate degradation I: 1, 1
- quinate degradation II: 1, 1
- gallate biosynthesis: 1, 1
- cellulose and hemicellulose degradation (cellulolosome): 1, 1
- (1,4)-beta-D-xylan degradation: 1, 1
- 2-nitrobenzoate degradation I: 1, 1
- 2,3-dihydroxybenzoate degradation: 1, 1
- catechol degradation to 2-hydroxypentadienoate II: 1, 1
- 2-amino-3-carboxymuconate semialdehyde degradation to 2-hydroxypentadienoate: 1, 1
- 3-chlorocatechol degradation III (meta pathway): 1, 1
- 2,2'-dihydroxybiphenyl degradation: 1, 1
- 4-amino-3-hydroxybenzoate degradation: 1, 1
- orthanilate degradation: 1, 1
- protocatechuate degradation III (para-cleavage pathway): 1, 1
- 2-aminophenol degradation: 1, 1
- 2-methylcitrate cycle I: 1, 1
- 2-methylcitrate cycle II: 1, 1
- 8-amino-7-oxononanoate biosynthesis III: 1, 2
- 2-aminoethylphosphonate degradation I: 1, 1
- sulfoacetaldehyde degradation IV: 1, 1
- triethylamine degradation: 1, 1
- 2-hydroxypenta-2,4-dienoate degradation: 1, 1
- acetate and ATP formation from acetyl-CoA II: 1, 1
- pyruvate fermentation to acetate III: 1, 1
- glycine degradation (Stickland reaction): 1, 3
- pyruvate fermentation to (R)-acetoin I: 1, 6
- pyruvate fermentation to (R)-acetoin II: 1, 6
- ethylmalonyl-CoA pathway: 1, 3
- isopropanol biosynthesis (engineered): 1, 3
- acetyl-CoA fermentation to butanoate: 1, 3
- pyruvate fermentation to acetone: 1, 3
- acetoacetate degradation (to acetyl CoA): 1, 3
- polyhydroxybutanoate biosynthesis: 1, 3
- ketolysis: 1, 3
- ketogenesis: 1, 3
- jadomycin biosynthesis: 1, 3
- fatty acid biosynthesis initiation (type I): 1, 3
- phosphate acquisition: 1, 2
- N-acetylneuraminate and N-acetylmannosamine degradation II: 1, 1
- 4-aminobenzoate biosynthesis II: 1, 1
- PWY-8072: 1, 2
- ansatrienin biosynthesis: 1, 2
- L-alanine degradation I: 1, 2
- acetaldehyde biosynthesis I: 1, 3
- allantoin degradation to ureidoglycolate II (ammonia producing): 1, 1
- allantoin degradation to ureidoglycolate I (urea producing): 1, 1
- melibiose degradation: 1, 1
- putrescine degradation IV: 1, 1
- putrescine degradation V: 1, 1
- putrescine degradation I: 1, 1
- adenosine nucleotides degradation III: 1, 1
- acridone alkaloid biosynthesis: 1, 2
- 4-hydroxy-2(1H)-quinolone biosynthesis: 1, 2
- arginine dependent acid resistance: 1, 2
- putrescine biosynthesis II: 1, 2
- L-arginine degradation IV (arginine decarboxylase/agmatine deiminase pathway): 1, 2
- L-asparagine biosynthesis II: 1, 2
- L-asparagine biosynthesis I: 1, 1
- L-aspartate degradation I: 1, 1
- L-aspartate biosynthesis: 1, 1
- L-asparagine degradation I: 1, 2
- beta-alanine biosynthesis III: 1, 1
- ATP biosynthesis: 1, 10
- L-isoleucine biosynthesis V: 1, 1
- PWY-8184: 1, 1
- anteiso-branched-chain fatty acid biosynthesis: 1, 1
- L-isoleucine degradation II: 1, 1
- L-isoleucine degradation I: 1, 1
- L-leucine degradation III: 1, 1
- L-leucine degradation IV (Stickland reaction): 1, 1
- odd iso-branched-chain fatty acid biosynthesis: 1, 1
- L-leucine degradation V (oxidative Stickland reaction): 1, 1
- even iso-branched-chain fatty acid biosynthesis: 1, 1
- L-valine degradation II: 1, 1
- L-valine degradation I: 1, 1
- L-valine degradation III (oxidative Stickland reaction): 1, 1
- 3-chlorocatechol degradation II (ortho): 1, 1
- 4-chlorocatechol degradation: 1, 1
- methanol oxidation to formaldehyde IV: 1, 2
- cellulose biosynthesis: 1, 1
- salinosporamide A biosynthesis: 1, 2
- bacilysin biosynthesis: 1, 2
- L-tyrosine biosynthesis II: 1, 2
- L-phenylalanine biosynthesis II: 1, 2
- L-tyrosine biosynthesis III: 1, 2
- citrate lyase activation: 1, 1
- cobalamin salvage (eukaryotic): 1, 1
- UTP and CTP dephosphorylation II: 1, 1
- starch degradation IV: 1, 1
- D-arabinose degradation II: 1, 1
- D-galactonate degradation: 1, 1
- L-glucose degradation: 1, 1
- alginate degradation: 1, 1
- phosphatidate metabolism, as a signaling molecule: 1, 1
- 1,4-dichlorobenzene degradation: 1, 1
- NADH to dimethyl sulfoxide electron transfer: 1, 3
- L-alanine degradation II (to D-lactate): 1, 2
- PWY-8274: 1, 2
- PWY-8188: 1, 2
- vancomycin resistance I: 1, 2
- demethylmenaquinol-8 biosynthesis I: 1, 1
- fatty acid beta-oxidation III (unsaturated, odd number): 1, 2
- colibactin biosynthesis: 1, 2
- shinorine biosynthesis: 1, 2
- methyl phomopsenoate biosynthesis: 1, 1
- D-sorbitol degradation I: 1, 1
- sucrose degradation VII (sucrose 3-dehydrogenase): 1, 1
- nicotine degradation I (pyridine pathway): 1, 2
- 4-aminobutanoate degradation II: 1, 2
- 4-aminobutanoate degradation V: 1, 2
- D-galactarate degradation II: 1, 1
- GDP-N-formyl-alpha-D-perosamine biosynthesis: 1, 1
- GDP-D-perosamine biosynthesis: 1, 1
- PWY-8225: 1, 1
- GDP-6-deoxy-D-talose biosynthesis: 1, 1
- GDP-D-rhamnose biosynthesis: 1, 1
- GDP-mycosamine biosynthesis: 1, 1
- GDP-L-colitose biosynthesis: 1, 1
- 2-O-alpha-mannosyl-D-glycerate degradation: 1, 1
- D-glucarate degradation II: 1, 2
- trehalose degradation IV: 1, 1
- D-gluconate degradation: 1, 1
- L-idonate degradation: 1, 1
- sorbitol biosynthesis II: 1, 1
- chitin degradation I (archaea): 1, 1
- L-glutamine degradation II: 1, 2
- L-asparagine biosynthesis III (tRNA-dependent): 1, 10
- L-glutamine degradation I: 1, 10
- glutaminyl-tRNAgln biosynthesis via transamidation: 1, 10
- L-glutamine biosynthesis I: 1, 1
- ammonia assimilation cycle I: 1, 1
- ammonia assimilation cycle II: 1, 1
- homoglutathione biosynthesis: 1, 2
- ergothioneine biosynthesis I (bacteria): 1, 2
- L-glutamate degradation IX (via 4-aminobutanoate): 1, 2
- L-glutamate biosynthesis III: 1, 3
- ethylene glycol degradation: 1, 1
- glycine biosynthesis I: 1, 1
- glycine betaine degradation II (mammalian): 1, 1
- (3S)-linalool biosynthesis: 1, 1
- ipsdienol biosynthesis: 1, 1
- (3R)-linalool biosynthesis: 1, 1
- geranyl diphosphate biosynthesis: 1, 1
- linalool biosynthesis I: 1, 1
- viridicatumtoxin biosynthesis: 1, 1
- glutathionylspermidine biosynthesis: 1, 1
- tetrahydromonapterin biosynthesis: 1, 1
- preQ0 biosynthesis: 1, 1
- L-arginine degradation X (arginine monooxygenase pathway): 1, 2
- guanine and guanosine salvage III: 1, 1
- guanine and guanosine salvage II: 1, 2
- 6-hydroxymethyl-dihydropterin diphosphate biosynthesis V (Pyrococcus): 1, 1
- heme a biosynthesis: 1, 1
- acyl carrier protein activation: 1, 2
- S-adenosyl-L-methionine cycle II: 1, 1
- L-methionine salvage from L-homocysteine: 1, 1
- L-glutamate degradation VII (to butanoate): 1, 4
- hydrogen production III: 1, 4
- hydrogen production VI: 1, 4
- hydrogen production VIII: 1, 4
- L-serine biosynthesis II: 1, 1
- salicylate biosynthesis I: 1, 1
- Kdo transfer to lipid IVA II: 1, 1
- Kdo transfer to lipid IVA I: 1, 1
- 2-deoxy-D-glucose 6-phosphate degradation: 1, 1
- lactose degradation II: 1, 1
- L-rhamnose degradation II: 1, 2
- L-lactaldehyde degradation (aerobic): 1, 2
- L-lactaldehyde degradation (anaerobic): 1, 1
- hydrogen sulfide biosynthesis II (mammalian): 1, 1
- PWY0-1601: 1, 1
- L-lysine degradation I: 1, 1
- desferrioxamine E biosynthesis: 1, 1
- bisucaberin biosynthesis: 1, 1
- L-lysine degradation X: 1, 1
- desferrioxamine B biosynthesis: 1, 1
- aminopropylcadaverine biosynthesis: 1, 1
- lupanine biosynthesis: 1, 1
- mupirocin biosynthesis: 1, 1
- fatty acid biosynthesis (plant mitochondria): 1, 1
- D-xylose degradation IV: 1, 1
- glycolate and glyoxylate degradation II: 1, 1
- L-arabinose degradation IV: 1, 1
- mannitol degradation I: 1, 1
- beta-1,4-D-mannosyl-N-acetyl-D-glucosamine degradation: 1, 1
- beta-(1,4)-mannan degradation: 1, 1
- mannitol degradation II: 1, 1
- PWY3O-1743: 1, 1
- mannitol biosynthesis: 1, 1
- L-histidine degradation III: 1, 1
- conversion of succinate to propanoate: 1, 1
- propanoyl CoA degradation I: 1, 1
- S-methyl-5'-thioadenosine degradation IV: 1, 1
- S-methyl-5'-thioadenosine degradation I: 1, 1
- myo-inositol biosynthesis: 1, 2
- (Kdo)2-lipid A biosynthesis I: 1, 1
- N-acetylglucosamine degradation II: 1, 1
- mitochondrial NADPH production (yeast): 1, 1
- PWY-8148: 1, 1
- Fe(II) oxidation: 1, 7
- NADH to cytochrome bo oxidase electron transfer I: 1, 7
- CMP-N-acetylneuraminate biosynthesis I (eukaryotes): 1, 1
- aldoxime degradation: 1, 1
- L-ornithine degradation II (Stickland reaction): 1, 1
- putrescine biosynthesis III: 1, 1
- superpathway of ornithine degradation: 1, 1
- methylgallate degradation: 1, 3
- syringate degradation: 1, 3
- protocatechuate degradation I (meta-cleavage pathway): 1, 3
- chloramphenicol biosynthesis: 1, 2
- phosphopantothenate biosynthesis II: 1, 1
- superpathway of coenzyme A biosynthesis III (mammals): 1, 1
- Methanobacterium thermoautotrophicum biosynthetic metabolism: 1, 1
- D-sorbitol biosynthesis I: 1, 1
- sucrose biosynthesis III: 1, 1
- sulfoacetaldehyde degradation I: 1, 2
- sulfolactate degradation II: 1, 2
- superpathway of phospholipid biosynthesis II (plants): 1, 1
- streptomycin biosynthesis: 1, 1
- CDP-6-deoxy-D-gulose biosynthesis: 1, 1
- phospholipases: 1, 1
- 3-dimethylallyl-4-hydroxybenzoate biosynthesis: 1, 1
- (S)-propane-1,2-diol degradation: 1, 3
- PRPP biosynthesis: 1, 1
- 4-amino-2-methyl-5-diphosphomethylpyrimidine biosynthesis: 1, 1
- L-arginine degradation VI (arginase 2 pathway): 1, 1
- L-proline biosynthesis III: 1, 1
- superpathway of glycolysis, pyruvate dehydrogenase, TCA, and glyoxylate bypass: 1, 2
- reductive monocarboxylic acid cycle: 1, 3
- L-homomethionine biosynthesis: 1, 1
- dimethylsulfoniopropanoate biosynthesis III (algae and phytoplankton): 1, 1
- acrylonitrile degradation I: 1, 2
- NADH to fumarate electron transfer: 1, 4
- roseoflavin biosynthesis: 1, 1
- ribose phosphorylation: 1, 1
- 4-chloronitrobenzene degradation: 1, 1
- jasmonic acid biosynthesis: 1, 2
- L-phenylalanine degradation IV (mammalian, via side chain): 1, 2
- L-phenylalanine degradation II (anaerobic): 1, 2
- L-phenylalanine degradation VI (Stickland reaction): 1, 2
- D-myo-inositol (1,4,5)-trisphosphate degradation: 1, 2
- benzoate biosynthesis I (CoA-dependent, beta-oxidative): 1, 1
- salicortin biosynthesis: 1, 1
- 8-amino-7-oxononanoate biosynthesis IV: 1, 2
- 8-amino-7-oxononanoate biosynthesis II: 1, 2
- pyruvate to cytochrome bo oxidase electron transfer: 1, 1
- (R)-cysteate degradation: 1, 1
- coenzyme M biosynthesis II: 1, 1
- sulfolactate degradation III: 1, 1
- acetan biosynthesis: 1, 1
- xanthan biosynthesis: 1, 1
- hydrogen production V: 1, 4
- starch degradation II: 1, 1
- thiamine diphosphate biosynthesis III (Staphylococcus): 1, 1
- chitin degradation III (Serratia): 1, 1
- selenate reduction: 1, 2
- 4-hydroxyacetophenone degradation: 1, 1
- heptadecane biosynthesis: 1, 1
- L-phenylalanine degradation V: 1, 1
- tunicamycin biosynthesis: 1, 1
- phospholipid remodeling (phosphatidylethanolamine, yeast): 1, 2
- allantoin degradation IV (anaerobic): 1, 3
- baicalein degradation (hydrogen peroxide detoxification): 1, 1
- methylwyosine biosynthesis: 1, 1
- 7-(3-amino-3-carboxypropyl)-wyosine biosynthesis: 1, 1
- L-serine degradation: 1, 3
- L-cysteine degradation II: 1, 1
- cyclic electron flow: 1, 1
- Rapoport-Luebering glycolytic shunt: 1, 2
- L-tryptophan degradation II (via pyruvate): 1, 1
- D-serine degradation: 1, 1
- glycerol-3-phosphate to hydrogen peroxide electron transport: 1, 3
- D-arginine degradation: 1, 1
- starch degradation I: 1, 3
- ursodeoxycholate biosynthesis (bacteria): 1, 1
- 5-hexynoate biosynthesis: 1, 1
- L-cysteine biosynthesis II (tRNA-dependent): 1, 1
- phylloquinol biosynthesis: 1, 1
- echinomycin and triostin A biosynthesis: 1, 1
- matairesinol biosynthesis: 1, 1
- sesamin biosynthesis: 1, 1
- justicidin B biosynthesis: 1, 1
- sulfur oxidation IV (intracellular sulfur): 1, 1
- superpathway of tetrathionate reduction (Salmonella typhimurium): 1, 1
- superpathway of thiosulfate metabolism (Desulfovibrio sulfodismutans): 1, 1
- Arg/N-end rule pathway (eukaryotic): 1, 1
- dimethyl sulfide degradation II (oxidation): 1, 1
- firefly bioluminescence: 1, 2
- sulfide oxidation IV (metazoa): 1, 2
- 5-hydroxybenzimidazolyl adenosylcobamide biosynthesis from adenosylcobinamide-GDP: 1, 1
- 5-methoxybenzimidazolyl adenosylcobamide biosynthesis from adenosylcobinamide-GDP: 1, 1
- 5-methoxy-6-methylbenzimidazolyl adenosylcobamide biosynthesis from adenosylcobinamide-GDP: 1, 1
- petrobactin biosynthesis: 1, 2
- periplasmic disulfide bond formation: 1, 1
- cellulose degradation II (fungi): 1, 1
- D-gulosides conversion to D-glucosides: 1, 5
- pectin degradation I: 1, 1
- succinoglycan biosynthesis: 1, 1
- 9-decynoate biosynthesis: 1, 1
- cytidylyl molybdenum cofactor sulfurylation: 1, 1
- cyanophycin metabolism: 1, 1
- Kdo transfer to lipid IVA (P. gingivalis): 1, 1
- xanthommatin biosynthesis: 1, 1
- acetoin degradation: 1, 2
- trehalose biosynthesis V: 1, 1
- acetaldehyde biosynthesis II: 1, 1
- gamma-glutamyl cycle: 1, 1
- sterculate biosynthesis: 1, 1
- L-histidine degradation V: 1, 1
- glycogen biosynthesis II (from UDP-D-Glucose): 1, 1
- phenylethanol biosynthesis: 1, 3
- 2-oxoisovalerate decarboxylation to isobutanoyl-CoA: 1, 1
- wax esters biosynthesis II: 1, 1
- alkane biosynthesis II: 1, 1
- long-chain fatty acid activation: 1, 1
- oleate beta-oxidation (isomerase-dependent, yeast): 1, 2
- bis(tungstenpterin) cofactor biosynthesis: 1, 1
- aromatic biogenic amine degradation (bacteria): 1, 1
- betanidin degradation: 1, 1
- methylglyoxal degradation VI: 1, 1
- 4-nitrotoluene degradation II: 1, 1
- PWY-8120: 1, 1
- octaprenyl diphosphate biosynthesis: 1, 1
- ubiquinol-7 biosynthesis (prokaryotic): 1, 1
- ubiquinol-10 biosynthesis (prokaryotic): 1, 1
- ubiquinol-9 biosynthesis (prokaryotic): 1, 1
- plastoquinol-9 biosynthesis II: 1, 1
- dibenzothiophene desulfurization: 1, 3
- sphingosine and sphingosine-1-phosphate metabolism: 1, 1
- ceramide and sphingolipid recycling and degradation (yeast): 1, 1
- stearate biosynthesis I (animals and fungi): 1, 1
- linoleate biosynthesis II (animals): 1, 1
- oleate biosynthesis I (plants): 1, 1
- arsenate detoxification III: 1, 1
- arsenic detoxification (yeast): 1, 1
- arsenic detoxification (plants): 1, 1
- 3,5-dichlorocatechol degradation: 1, 1
- 3-chlorocatechol degradation I (ortho): 1, 1
- 4,5-dichlorocatechol degradation: 1, 1
- 3,4,6-trichlorocatechol degradation: 1, 1
- DIBOA-glucoside biosynthesis: 1, 2
- guanylyl molybdenum cofactor biosynthesis: 1, 2
- taurine degradation IV: 1, 1
- L-alanine biosynthesis III: 1, 1
- tRNA-uridine 2-thiolation (mammalian mitochondria): 1, 1
- tRNA-uridine 2-thiolation (yeast mitochondria): 1, 1
- tRNA-uridine 2-thiolation (cytoplasmic): 1, 1
- tRNA-uridine 2-thiolation (thermophilic bacteria): 1, 1
- methanol oxidation to carbon dioxide: 1, 1
- nitrate reduction VIII (dissimilatory): 1, 5
- pyrimidine ribonucleosides salvage III: 1, 3
- hydrogen oxidation I (aerobic): 1, 2
- GDP-D-glycero-alpha-D-manno-heptose biosynthesis: 1, 1
- candicidin biosynthesis: 1, 3
- cyanate degradation: 1, 1
- glycerol-3-phosphate to cytochrome bo oxidase electron transfer: 1, 4
- NADH to trimethylamine N-oxide electron transfer: 1, 1
- NADH to cytochrome bd oxidase electron transfer II: 1, 5
- pseudouridine degradation: 1, 10
- cis-zeatin biosynthesis: 1, 1
- glucose degradation (oxidative): 1, 2
- alkylnitronates degradation: 1, 2
- 5'-deoxyadenosine degradation II: 1, 1
- chitobiose degradation: 1, 2
- glutathione-glutaredoxin redox reactions: 1, 3
- theophylline degradation: 1, 2
- caffeine degradation III (bacteria, via demethylation): 1, 2
- lipoate biosynthesis and incorporation II: 1, 1
- lipoate biosynthesis and incorporation III (Bacillus): 1, 1
- lipoate biosynthesis and incorporation I: 1, 1
- fructosyllysine and glucosyllysine metabolism: 1, 1
- actinorhodin biosynthesis: 1, 1
- succinate to plastoquinol oxidase: 1, 4
- succinate to chytochrome c oxidase via cytochrome c6: 1, 4
- succinate to cytochrome c oxidase via plastocyanin: 1, 4
- ethanol degradation III: 1, 1
- hypotaurine degradation: 1, 1
- leukotriene biosynthesis: 1, 1
- indole-3-acetate biosynthesis III (bacteria): 1, 2
- indole-3-acetate biosynthesis IV (bacteria): 1, 2
- spermine biosynthesis: 1, 1
- sedoheptulose bisphosphate bypass: 1, 2
- N-3-oxalyl-L-2,3-diaminopropanoate biosynthesis: 1, 1
- D-cycloserine biosynthesis: 1, 1
- D-sorbitol degradation II: 1, 1
- L-sorbose degradation: 1, 1
- pyruvate fermentation to acetate VI: 1, 2
- succinate to cytochrome bo oxidase electron transfer: 1, 4
- aerobic respiration II (cytochrome c) (yeast): 1, 4
- 4-aminobutanoate degradation IV: 1, 1
- N-methylpyrrolidone degradation: 1, 1
- assimilatory sulfate reduction II: 1, 2
- sulfite oxidation III: 1, 2
- lactose and galactose degradation I: 1, 3
- thiamine diphosphate biosynthesis IV (eukaryotes): 1, 1
- acyl-CoA hydrolysis: 1, 2
- thioredoxin pathway: 1, 1
- thiosulfate disproportionation IV (rhodanese): 1, 2
- L-threonine degradation V: 1, 3
- aminopropanol phosphate biosynthesis II: 1, 1
- L-threonine degradation III (to methylglyoxal): 1, 1
- glycine biosynthesis IV: 1, 1
- trehalose biosynthesis I: 1, 1
- trehalose biosynthesis II: 1, 1
- trehalose biosynthesis III: 1, 1
- L-tryptophan degradation XIII (Stickland reaction): 1, 1
- indole-3-acetate biosynthesis VI (bacteria): 1, 1
- L-tryptophan degradation IV (via indole-3-lactate): 1, 1
- L-tryptophan degradation VIII (to tryptophol): 1, 1
- L-tyrosine degradation V (Stickland reaction): 1, 2
- L-tyrosine degradation III: 1, 2
- rosmarinic acid biosynthesis I: 1, 2
- (S)-reticuline biosynthesis I: 1, 2
- L-tyrosine degradation I: 1, 2
- 4-hydroxyphenylpyruvate biosynthesis: 1, 2
- L-tyrosine degradation IV (to 4-methylphenol): 1, 2
- L-tyrosine degradation II: 1, 2
- atromentin biosynthesis: 1, 2
- 4-hydroxybenzoate biosynthesis I (eukaryotes): 1, 2
- UDP-alpha-D-xylose biosynthesis: 1, 1
- poly(glycerol phosphate) wall teichoic acid biosynthesis: 1, 1
- Escherichia coli serotype O:1B/Salmonella enterica serotype O:42 O antigen biosynthesis: 1, 1
- poly(ribitol phosphate) wall teichoic acid biosynthesis I (B. subtilis): 1, 1
- Salmonella enterica serotype O:54 O antigen biosynthesis: 1, 1
- poly(3-O-beta-D-glucopyranosyl-N-acetylgalactosamine 1-phosphate) wall teichoic acid biosynthesis: 1, 1
- poly(ribitol phosphate) wall teichoic acid biosynthesis II (S. aureus): 1, 1
- Escherichia coli serotype O:85/Salmonella enterica serotype O:17 O antigen biosynthesis: 1, 1
- colanic acid building blocks biosynthesis: 1, 1
- superpathway of UDP-glucose-derived O-antigen building blocks biosynthesis: 1, 1
- UDP-alpha-D-galactose biosynthesis: 1, 1
- mycolyl-arabinogalactan-peptidoglycan complex biosynthesis: 1, 1
- pyrimidine nucleobases salvage I: 1, 1
- allantoin degradation to glyoxylate II: 1, 1
- allantoin degradation to glyoxylate I: 1, 1
- allantoin degradation to glyoxylate III: 1, 1
- heme b biosynthesis IV (Gram-positive bacteria): 1, 1
- xylitol degradation: 1, 1
- D-arabitol degradation: 1, 1
- D-xylose degradation I: 1, 1